# Cardiolipin Biosynthesis CL(11:0/i-14:0/18:0/21:0) (SMP0614415)

Organism: Rattus norvegicus
Category: Metabolite Pathway / Metabolic
Propagated by homology from SMP0187611

## Description
Cardiolipin (CL) is an important component of the inner mitochondrial membrane where it constitutes about 20% of the total lipid composition. It is essential for the optimal function of numerous enzymes that are involved in mitochondrial energy metabolism (Wikipedia). Cardiolipin biosynthesis occurs mainly in the mitochondria, but there also exists an alternative synthesis route for CDP-diacylglycerol that takes place in the endoplasmic reticulum. This second route may supplement this pathway. All membrane-localized enzymes are coloured dark green in the image. First, dihydroxyacetone phosphate (or glycerone phosphate) from glycolysis is used by the cytosolic enzyme glycerol-3-phosphate dehydrogenase [NAD(+)] to synthesize sn-glycerol 3-phosphate. Second, the mitochondrial outer membrane enzyme glycerol-3-phosphate acyltransferase esterifies an acyl-group to the sn-1 position of sn-glycerol 3-phosphate to form 1-acyl-sn-glycerol 3-phosphate (lysophosphatidic acid or LPA). Third, the enzyme 1-acyl-sn-glycerol-3-phosphate acyltransferase converts LPA into phosphatidic acid (PA or 1,2-diacyl-sn-glycerol 3-phosphate) by esterifying an acyl-group to the sn-2 position of the glycerol backbone. PA is then transferred to the inner mitochondrial membrane to continue cardiolipin synthesis. Fourth, magnesium-dependent phosphatidate cytidylyltransferase catalyzes the conversion of PA into CDP-diacylglycerol. Fifth, CDP-diacylglycerol--glycerol-3-phosphate 3-phosphatidyltransferase synthesizes phosphatidylglycerophosphate (PGP). Sixth, phosphatidylglycerophosphatase and protein-tyrosine phosphatase dephosphorylates PGP to form phosphatidylglycerol (PG). Last, cardiolipin synthase catalyzes the synthesis of cardiolipin by transferring a phosphatidyl group from a second CDP-diacylglycerol to PG. It requires a divalent metal cation cofactor.

## References
PMID 15057822, PMID 22673903, PMID 15489334, PMID 15632090